One subsystem of ecModel_batch (SysBioChalmers/EnzymeConstrained_humanModels), a genome-scale metabolic model of Homo sapiens: 332 reactions and 29 genes (part 1 of 3).

- 13-carboxy-gamma-tocotrienol + ATP + CoA + 3 H+ + H2O + NAD+ + O2 -> 11-carboxy-gamma-tocotrienol + AMP + H2O2 + NADH + PPi + propanoyl-CoA in the mitochondria. HMR_6447, no gene assigned.
- 11-carboxy-gamma-tocotrienol + ATP + CoA + H+ + H2O + NAD+ + O2 -> pmet_HMR_6448 in the mitochondria. (arm), encoded by ACAA1 or HSD17B10 or HADHA or ACOX3 or ACOT7 or ACOT8 or DECR1 or ACOT2 or ECHS1 or SLC27A1 or HSD17B4 or HADHB or HADH or SLC27A2 or SLC27A3 or AASDH or ACOX1 or ACSF2 or SLC27A4 or ACAA2 or ECI1 or ACSF3 or ACOT1 or ECI2 or AMACR or DECR2.
- 1.8769e-05 prot_P09110 [extracellular] + pmet_HMR_6448 [mitochondria] -> 9-carboxy-gamma-tocotrienol [mitochondria] + acetyl-CoA [mitochondria] + AMP [mitochondria] + H2O2 [mitochondria] + NADH [mitochondria] + PPi [mitochondria]. (No1), encoded by ACAA1.
- 9-carboxy-gamma-tocotrienol + ATP + CoA + 3 H+ + H2O + NAD+ + O2 -> pmet_HMR_6450 in the mitochondria. (arm), encoded by ACAA1 or HSD17B10 or HADHA or ACOX3 or ACOT7 or ACOT8 or ACOT2 or ECHS1 or SLC27A1 or HSD17B4 or HADHB or HADH or SLC27A2 or SLC27A3 or AASDH or ACOX1 or ACSF2 or SLC27A4 or ACAA2 or ACSF3 or ACOT1 or AMACR.
- 1.8769e-05 prot_P09110 [extracellular] + pmet_HMR_6450 [mitochondria] -> 7-carboxy-gamma-tocotrienol [mitochondria] + AMP [mitochondria] + H2O2 [mitochondria] + NADH [mitochondria] + PPi [mitochondria] + propanoyl-CoA [mitochondria]. (No1), encoded by ACAA1.
- 7-carboxy-gamma-tocotrienol + ATP + CoA + 3 H+ + H2O + NAD+ + O2 -> pmet_HMR_6451 in the mitochondria. (arm), encoded by ACAA1 or HSD17B10 or HADHA or ACOX3 or ACOT7 or ACOT8 or DECR1 or ACOT2 or ECHS1 or SLC27A1 or HSD17B4 or HADHB or HADH or SLC27A2 or SLC27A3 or AASDH or ACOX1 or ACSF2 or SLC27A4 or ACAA2 or ECI1 or ACSF3 or ACOT1 or ECI2 or AMACR or DECR2.
- 1.8769e-05 prot_P09110 [extracellular] + pmet_HMR_6451 [mitochondria] -> 5-carboxy-gamma-chromanol [mitochondria] + acetyl-CoA [mitochondria] + AMP [mitochondria] + H2O2 [mitochondria] + NADH [mitochondria] + PPi [mitochondria]. (No1), encoded by ACAA1.
- 5-carboxy-gamma-chromanol + ATP + CoA + H+ + H2O + NAD+ + O2 -> pmet_HMR_6453 in the mitochondria. (arm), encoded by ACAA1 or HSD17B10 or HADHA or ACOX3 or ACOT7 or ACOT8 or ACOT2 or ECHS1 or SLC27A1 or HSD17B4 or HADHB or HADH or SLC27A2 or SLC27A3 or AASDH or ACOX1 or ACSF2 or SLC27A4 or ACAA2 or ACSF3 or ACOT1 or AMACR.
- 1.8769e-05 prot_P09110 [extracellular] + pmet_HMR_6453 [mitochondria] -> AMP [mitochondria] + gamma-carboxyethyl-hydroxychroman [mitochondria] + H2O2 [mitochondria] + NADH [mitochondria] + PPi [mitochondria] + propanoyl-CoA [mitochondria]. (No1), encoded by ACAA1.
- 1.5288e-07 prot_Q99714 [extracellular] + pmet_HMR_6453 [mitochondria] -> AMP [mitochondria] + gamma-carboxyethyl-hydroxychroman [mitochondria] + H2O2 [mitochondria] + NADH [mitochondria] + PPi [mitochondria] + propanoyl-CoA [mitochondria]. (No2), encoded by HSD17B10.
- 2.3837e-06 prot_P40939 [extracellular] + pmet_HMR_6453 [mitochondria] -> AMP [mitochondria] + gamma-carboxyethyl-hydroxychroman [mitochondria] + H2O2 [mitochondria] + NADH [mitochondria] + PPi [mitochondria] + propanoyl-CoA [mitochondria]. (No3), encoded by HADHA.
- 12.8601 prot_O15254 [extracellular] + pmet_HMR_6453 [mitochondria] -> AMP [mitochondria] + gamma-carboxyethyl-hydroxychroman [mitochondria] + H2O2 [mitochondria] + NADH [mitochondria] + PPi [mitochondria] + propanoyl-CoA [mitochondria]. (No4), encoded by ACOX3.
- 8.4175e-07 prot_O00154 [extracellular] + pmet_HMR_6453 [mitochondria] -> AMP [mitochondria] + gamma-carboxyethyl-hydroxychroman [mitochondria] + H2O2 [mitochondria] + NADH [mitochondria] + PPi [mitochondria] + propanoyl-CoA [mitochondria]. (No5), encoded by ACOT7.
- 1.5964e-07 prot_O14734 [extracellular] + pmet_HMR_6453 [mitochondria] -> AMP [mitochondria] + gamma-carboxyethyl-hydroxychroman [mitochondria] + H2O2 [mitochondria] + NADH [mitochondria] + PPi [mitochondria] + propanoyl-CoA [mitochondria]. (No6), encoded by ACOT8.
- 8.4175e-07 prot_P49753 [extracellular] + pmet_HMR_6453 [mitochondria] -> AMP [mitochondria] + gamma-carboxyethyl-hydroxychroman [mitochondria] + H2O2 [mitochondria] + NADH [mitochondria] + PPi [mitochondria] + propanoyl-CoA [mitochondria]. (No7), encoded by ACOT2.
- 4.9017e-08 prot_P30084 [extracellular] + pmet_HMR_6453 [mitochondria] -> AMP [mitochondria] + gamma-carboxyethyl-hydroxychroman [mitochondria] + H2O2 [mitochondria] + NADH [mitochondria] + PPi [mitochondria] + propanoyl-CoA [mitochondria]. (No8), encoded by ECHS1.
- 4.6296e-05 prot_Q6PCB7 [extracellular] + pmet_HMR_6453 [mitochondria] -> AMP [mitochondria] + gamma-carboxyethyl-hydroxychroman [mitochondria] + H2O2 [mitochondria] + NADH [mitochondria] + PPi [mitochondria] + propanoyl-CoA [mitochondria]. (No9), encoded by SLC27A1.
- 1.4172e-06 prot_P51659 [extracellular] + pmet_HMR_6453 [mitochondria] -> AMP [mitochondria] + gamma-carboxyethyl-hydroxychroman [mitochondria] + H2O2 [mitochondria] + NADH [mitochondria] + PPi [mitochondria] + propanoyl-CoA [mitochondria]. (No10), encoded by HSD17B4.
- 1.8769e-05 prot_P55084 [extracellular] + pmet_HMR_6453 [mitochondria] -> AMP [mitochondria] + gamma-carboxyethyl-hydroxychroman [mitochondria] + H2O2 [mitochondria] + NADH [mitochondria] + PPi [mitochondria] + propanoyl-CoA [mitochondria]. (No11), encoded by HADHB.
- 1.5288e-07 prot_Q16836 [extracellular] + pmet_HMR_6453 [mitochondria] -> AMP [mitochondria] + gamma-carboxyethyl-hydroxychroman [mitochondria] + H2O2 [mitochondria] + NADH [mitochondria] + PPi [mitochondria] + propanoyl-CoA [mitochondria]. (No12), encoded by HADH.
- 0.0095785 prot_O14975 [extracellular] + pmet_HMR_6453 [mitochondria] -> AMP [mitochondria] + gamma-carboxyethyl-hydroxychroman [mitochondria] + H2O2 [mitochondria] + NADH [mitochondria] + PPi [mitochondria] + propanoyl-CoA [mitochondria]. (No13), encoded by SLC27A2.
- 4.6296e-05 prot_Q5K4L6 [extracellular] + pmet_HMR_6453 [mitochondria] -> AMP [mitochondria] + gamma-carboxyethyl-hydroxychroman [mitochondria] + H2O2 [mitochondria] + NADH [mitochondria] + PPi [mitochondria] + propanoyl-CoA [mitochondria]. (No14), encoded by SLC27A3.
- 4.6296e-05 prot_Q4L235 [extracellular] + pmet_HMR_6453 [mitochondria] -> AMP [mitochondria] + gamma-carboxyethyl-hydroxychroman [mitochondria] + H2O2 [mitochondria] + NADH [mitochondria] + PPi [mitochondria] + propanoyl-CoA [mitochondria]. (No15), encoded by AASDH.
- 12.8601 prot_Q15067 [extracellular] + pmet_HMR_6453 [mitochondria] -> AMP [mitochondria] + gamma-carboxyethyl-hydroxychroman [mitochondria] + H2O2 [mitochondria] + NADH [mitochondria] + PPi [mitochondria] + propanoyl-CoA [mitochondria]. (No16), encoded by ACOX1.
- 4.6296e-05 prot_Q96CM8 [extracellular] + pmet_HMR_6453 [mitochondria] -> AMP [mitochondria] + gamma-carboxyethyl-hydroxychroman [mitochondria] + H2O2 [mitochondria] + NADH [mitochondria] + PPi [mitochondria] + propanoyl-CoA [mitochondria]. (No17), encoded by ACSF2.
- 4.6296e-05 prot_Q6P1M0 [extracellular] + pmet_HMR_6453 [mitochondria] -> AMP [mitochondria] + gamma-carboxyethyl-hydroxychroman [mitochondria] + H2O2 [mitochondria] + NADH [mitochondria] + PPi [mitochondria] + propanoyl-CoA [mitochondria]. (No18), encoded by SLC27A4.
- 1.8769e-05 prot_P42765 [extracellular] + pmet_HMR_6453 [mitochondria] -> AMP [mitochondria] + gamma-carboxyethyl-hydroxychroman [mitochondria] + H2O2 [mitochondria] + NADH [mitochondria] + PPi [mitochondria] + propanoyl-CoA [mitochondria]. (No19), encoded by ACAA2.
- 4.6296e-05 prot_Q4G176 [extracellular] + pmet_HMR_6453 [mitochondria] -> AMP [mitochondria] + gamma-carboxyethyl-hydroxychroman [mitochondria] + H2O2 [mitochondria] + NADH [mitochondria] + PPi [mitochondria] + propanoyl-CoA [mitochondria]. (No20), encoded by ACSF3.
- 8.4175e-07 prot_Q86TX2 [extracellular] + pmet_HMR_6453 [mitochondria] -> AMP [mitochondria] + gamma-carboxyethyl-hydroxychroman [mitochondria] + H2O2 [mitochondria] + NADH [mitochondria] + PPi [mitochondria] + propanoyl-CoA [mitochondria]. (No21), encoded by ACOT1.
- 4.5612e-06 prot_Q9UHK6 [extracellular] + pmet_HMR_6453 [mitochondria] -> AMP [mitochondria] + gamma-carboxyethyl-hydroxychroman [mitochondria] + H2O2 [mitochondria] + NADH [mitochondria] + PPi [mitochondria] + propanoyl-CoA [mitochondria]. (No22), encoded by AMACR.
- 1.5288e-07 prot_Q99714 [extracellular] + pmet_HMR_6451 [mitochondria] -> 5-carboxy-gamma-chromanol [mitochondria] + acetyl-CoA [mitochondria] + AMP [mitochondria] + H2O2 [mitochondria] + NADH [mitochondria] + PPi [mitochondria]. (No2), encoded by HSD17B10.
- 2.3837e-06 prot_P40939 [extracellular] + pmet_HMR_6451 [mitochondria] -> 5-carboxy-gamma-chromanol [mitochondria] + acetyl-CoA [mitochondria] + AMP [mitochondria] + H2O2 [mitochondria] + NADH [mitochondria] + PPi [mitochondria]. (No3), encoded by HADHA.
- 12.8601 prot_O15254 [extracellular] + pmet_HMR_6451 [mitochondria] -> 5-carboxy-gamma-chromanol [mitochondria] + acetyl-CoA [mitochondria] + AMP [mitochondria] + H2O2 [mitochondria] + NADH [mitochondria] + PPi [mitochondria]. (No4), encoded by ACOX3.
- 8.4175e-07 prot_O00154 [extracellular] + pmet_HMR_6451 [mitochondria] -> 5-carboxy-gamma-chromanol [mitochondria] + acetyl-CoA [mitochondria] + AMP [mitochondria] + H2O2 [mitochondria] + NADH [mitochondria] + PPi [mitochondria]. (No5), encoded by ACOT7.
- 1.5964e-07 prot_O14734 [extracellular] + pmet_HMR_6451 [mitochondria] -> 5-carboxy-gamma-chromanol [mitochondria] + acetyl-CoA [mitochondria] + AMP [mitochondria] + H2O2 [mitochondria] + NADH [mitochondria] + PPi [mitochondria]. (No6), encoded by ACOT8.
- 6.4094e-05 prot_Q16698 [extracellular] + pmet_HMR_6451 [mitochondria] -> 5-carboxy-gamma-chromanol [mitochondria] + acetyl-CoA [mitochondria] + AMP [mitochondria] + H2O2 [mitochondria] + NADH [mitochondria] + PPi [mitochondria]. (No7), encoded by DECR1.
- 8.4175e-07 prot_P49753 [extracellular] + pmet_HMR_6451 [mitochondria] -> 5-carboxy-gamma-chromanol [mitochondria] + acetyl-CoA [mitochondria] + AMP [mitochondria] + H2O2 [mitochondria] + NADH [mitochondria] + PPi [mitochondria]. (No8), encoded by ACOT2.
- 4.9017e-08 prot_P30084 [extracellular] + pmet_HMR_6451 [mitochondria] -> 5-carboxy-gamma-chromanol [mitochondria] + acetyl-CoA [mitochondria] + AMP [mitochondria] + H2O2 [mitochondria] + NADH [mitochondria] + PPi [mitochondria]. (No9), encoded by ECHS1.
- 4.6296e-05 prot_Q6PCB7 [extracellular] + pmet_HMR_6451 [mitochondria] -> 5-carboxy-gamma-chromanol [mitochondria] + acetyl-CoA [mitochondria] + AMP [mitochondria] + H2O2 [mitochondria] + NADH [mitochondria] + PPi [mitochondria]. (No10), encoded by SLC27A1.
- 1.4172e-06 prot_P51659 [extracellular] + pmet_HMR_6451 [mitochondria] -> 5-carboxy-gamma-chromanol [mitochondria] + acetyl-CoA [mitochondria] + AMP [mitochondria] + H2O2 [mitochondria] + NADH [mitochondria] + PPi [mitochondria]. (No11), encoded by HSD17B4.
- 1.8769e-05 prot_P55084 [extracellular] + pmet_HMR_6451 [mitochondria] -> 5-carboxy-gamma-chromanol [mitochondria] + acetyl-CoA [mitochondria] + AMP [mitochondria] + H2O2 [mitochondria] + NADH [mitochondria] + PPi [mitochondria]. (No12), encoded by HADHB.
- 1.5288e-07 prot_Q16836 [extracellular] + pmet_HMR_6451 [mitochondria] -> 5-carboxy-gamma-chromanol [mitochondria] + acetyl-CoA [mitochondria] + AMP [mitochondria] + H2O2 [mitochondria] + NADH [mitochondria] + PPi [mitochondria]. (No13), encoded by HADH.
- 0.0095785 prot_O14975 [extracellular] + pmet_HMR_6451 [mitochondria] -> 5-carboxy-gamma-chromanol [mitochondria] + acetyl-CoA [mitochondria] + AMP [mitochondria] + H2O2 [mitochondria] + NADH [mitochondria] + PPi [mitochondria]. (No14), encoded by SLC27A2.
- 4.6296e-05 prot_Q5K4L6 [extracellular] + pmet_HMR_6451 [mitochondria] -> 5-carboxy-gamma-chromanol [mitochondria] + acetyl-CoA [mitochondria] + AMP [mitochondria] + H2O2 [mitochondria] + NADH [mitochondria] + PPi [mitochondria]. (No15), encoded by SLC27A3.
- 4.6296e-05 prot_Q4L235 [extracellular] + pmet_HMR_6451 [mitochondria] -> 5-carboxy-gamma-chromanol [mitochondria] + acetyl-CoA [mitochondria] + AMP [mitochondria] + H2O2 [mitochondria] + NADH [mitochondria] + PPi [mitochondria]. (No16), encoded by AASDH.
- 12.8601 prot_Q15067 [extracellular] + pmet_HMR_6451 [mitochondria] -> 5-carboxy-gamma-chromanol [mitochondria] + acetyl-CoA [mitochondria] + AMP [mitochondria] + H2O2 [mitochondria] + NADH [mitochondria] + PPi [mitochondria]. (No17), encoded by ACOX1.
- 4.6296e-05 prot_Q96CM8 [extracellular] + pmet_HMR_6451 [mitochondria] -> 5-carboxy-gamma-chromanol [mitochondria] + acetyl-CoA [mitochondria] + AMP [mitochondria] + H2O2 [mitochondria] + NADH [mitochondria] + PPi [mitochondria]. (No18), encoded by ACSF2.
- 4.6296e-05 prot_Q6P1M0 [extracellular] + pmet_HMR_6451 [mitochondria] -> 5-carboxy-gamma-chromanol [mitochondria] + acetyl-CoA [mitochondria] + AMP [mitochondria] + H2O2 [mitochondria] + NADH [mitochondria] + PPi [mitochondria]. (No19), encoded by SLC27A4.
- 1.8769e-05 prot_P42765 [extracellular] + pmet_HMR_6451 [mitochondria] -> 5-carboxy-gamma-chromanol [mitochondria] + acetyl-CoA [mitochondria] + AMP [mitochondria] + H2O2 [mitochondria] + NADH [mitochondria] + PPi [mitochondria]. (No20), encoded by ACAA2.
- 1.0175e-05 prot_P42126 [extracellular] + pmet_HMR_6451 [mitochondria] -> 5-carboxy-gamma-chromanol [mitochondria] + acetyl-CoA [mitochondria] + AMP [mitochondria] + H2O2 [mitochondria] + NADH [mitochondria] + PPi [mitochondria]. (No21), encoded by ECI1.
- 4.6296e-05 prot_Q4G176 [extracellular] + pmet_HMR_6451 [mitochondria] -> 5-carboxy-gamma-chromanol [mitochondria] + acetyl-CoA [mitochondria] + AMP [mitochondria] + H2O2 [mitochondria] + NADH [mitochondria] + PPi [mitochondria]. (No22), encoded by ACSF3.
- 8.4175e-07 prot_Q86TX2 [extracellular] + pmet_HMR_6451 [mitochondria] -> 5-carboxy-gamma-chromanol [mitochondria] + acetyl-CoA [mitochondria] + AMP [mitochondria] + H2O2 [mitochondria] + NADH [mitochondria] + PPi [mitochondria]. (No23), encoded by ACOT1.
- 1.0175e-05 prot_O75521 [extracellular] + pmet_HMR_6451 [mitochondria] -> 5-carboxy-gamma-chromanol [mitochondria] + acetyl-CoA [mitochondria] + AMP [mitochondria] + H2O2 [mitochondria] + NADH [mitochondria] + PPi [mitochondria]. (No24), encoded by ECI2.
- 4.5612e-06 prot_Q9UHK6 [extracellular] + pmet_HMR_6451 [mitochondria] -> 5-carboxy-gamma-chromanol [mitochondria] + acetyl-CoA [mitochondria] + AMP [mitochondria] + H2O2 [mitochondria] + NADH [mitochondria] + PPi [mitochondria]. (No25), encoded by AMACR.
- 6.4094e-05 prot_Q9NUI1 [extracellular] + pmet_HMR_6451 [mitochondria] -> 5-carboxy-gamma-chromanol [mitochondria] + acetyl-CoA [mitochondria] + AMP [mitochondria] + H2O2 [mitochondria] + NADH [mitochondria] + PPi [mitochondria]. (No26), encoded by DECR2.
- 1.5288e-07 prot_Q99714 [extracellular] + pmet_HMR_6450 [mitochondria] -> 7-carboxy-gamma-tocotrienol [mitochondria] + AMP [mitochondria] + H2O2 [mitochondria] + NADH [mitochondria] + PPi [mitochondria] + propanoyl-CoA [mitochondria]. (No2), encoded by HSD17B10.
- 2.3837e-06 prot_P40939 [extracellular] + pmet_HMR_6450 [mitochondria] -> 7-carboxy-gamma-tocotrienol [mitochondria] + AMP [mitochondria] + H2O2 [mitochondria] + NADH [mitochondria] + PPi [mitochondria] + propanoyl-CoA [mitochondria]. (No3), encoded by HADHA.
- 12.8601 prot_O15254 [extracellular] + pmet_HMR_6450 [mitochondria] -> 7-carboxy-gamma-tocotrienol [mitochondria] + AMP [mitochondria] + H2O2 [mitochondria] + NADH [mitochondria] + PPi [mitochondria] + propanoyl-CoA [mitochondria]. (No4), encoded by ACOX3.
- 8.4175e-07 prot_O00154 [extracellular] + pmet_HMR_6450 [mitochondria] -> 7-carboxy-gamma-tocotrienol [mitochondria] + AMP [mitochondria] + H2O2 [mitochondria] + NADH [mitochondria] + PPi [mitochondria] + propanoyl-CoA [mitochondria]. (No5), encoded by ACOT7.
- 1.5964e-07 prot_O14734 [extracellular] + pmet_HMR_6450 [mitochondria] -> 7-carboxy-gamma-tocotrienol [mitochondria] + AMP [mitochondria] + H2O2 [mitochondria] + NADH [mitochondria] + PPi [mitochondria] + propanoyl-CoA [mitochondria]. (No6), encoded by ACOT8.
- 8.4175e-07 prot_P49753 [extracellular] + pmet_HMR_6450 [mitochondria] -> 7-carboxy-gamma-tocotrienol [mitochondria] + AMP [mitochondria] + H2O2 [mitochondria] + NADH [mitochondria] + PPi [mitochondria] + propanoyl-CoA [mitochondria]. (No7), encoded by ACOT2.
- 4.9017e-08 prot_P30084 [extracellular] + pmet_HMR_6450 [mitochondria] -> 7-carboxy-gamma-tocotrienol [mitochondria] + AMP [mitochondria] + H2O2 [mitochondria] + NADH [mitochondria] + PPi [mitochondria] + propanoyl-CoA [mitochondria]. (No8), encoded by ECHS1.
- 4.6296e-05 prot_Q6PCB7 [extracellular] + pmet_HMR_6450 [mitochondria] -> 7-carboxy-gamma-tocotrienol [mitochondria] + AMP [mitochondria] + H2O2 [mitochondria] + NADH [mitochondria] + PPi [mitochondria] + propanoyl-CoA [mitochondria]. (No9), encoded by SLC27A1.
- 1.4172e-06 prot_P51659 [extracellular] + pmet_HMR_6450 [mitochondria] -> 7-carboxy-gamma-tocotrienol [mitochondria] + AMP [mitochondria] + H2O2 [mitochondria] + NADH [mitochondria] + PPi [mitochondria] + propanoyl-CoA [mitochondria]. (No10), encoded by HSD17B4.
- 1.8769e-05 prot_P55084 [extracellular] + pmet_HMR_6450 [mitochondria] -> 7-carboxy-gamma-tocotrienol [mitochondria] + AMP [mitochondria] + H2O2 [mitochondria] + NADH [mitochondria] + PPi [mitochondria] + propanoyl-CoA [mitochondria]. (No11), encoded by HADHB.
- 1.5288e-07 prot_Q16836 [extracellular] + pmet_HMR_6450 [mitochondria] -> 7-carboxy-gamma-tocotrienol [mitochondria] + AMP [mitochondria] + H2O2 [mitochondria] + NADH [mitochondria] + PPi [mitochondria] + propanoyl-CoA [mitochondria]. (No12), encoded by HADH.
- 0.0095785 prot_O14975 [extracellular] + pmet_HMR_6450 [mitochondria] -> 7-carboxy-gamma-tocotrienol [mitochondria] + AMP [mitochondria] + H2O2 [mitochondria] + NADH [mitochondria] + PPi [mitochondria] + propanoyl-CoA [mitochondria]. (No13), encoded by SLC27A2.
- 4.6296e-05 prot_Q5K4L6 [extracellular] + pmet_HMR_6450 [mitochondria] -> 7-carboxy-gamma-tocotrienol [mitochondria] + AMP [mitochondria] + H2O2 [mitochondria] + NADH [mitochondria] + PPi [mitochondria] + propanoyl-CoA [mitochondria]. (No14), encoded by SLC27A3.
- 4.6296e-05 prot_Q4L235 [extracellular] + pmet_HMR_6450 [mitochondria] -> 7-carboxy-gamma-tocotrienol [mitochondria] + AMP [mitochondria] + H2O2 [mitochondria] + NADH [mitochondria] + PPi [mitochondria] + propanoyl-CoA [mitochondria]. (No15), encoded by AASDH.
- 12.8601 prot_Q15067 [extracellular] + pmet_HMR_6450 [mitochondria] -> 7-carboxy-gamma-tocotrienol [mitochondria] + AMP [mitochondria] + H2O2 [mitochondria] + NADH [mitochondria] + PPi [mitochondria] + propanoyl-CoA [mitochondria]. (No16), encoded by ACOX1.
- 4.6296e-05 prot_Q96CM8 [extracellular] + pmet_HMR_6450 [mitochondria] -> 7-carboxy-gamma-tocotrienol [mitochondria] + AMP [mitochondria] + H2O2 [mitochondria] + NADH [mitochondria] + PPi [mitochondria] + propanoyl-CoA [mitochondria]. (No17), encoded by ACSF2.
- 4.6296e-05 prot_Q6P1M0 [extracellular] + pmet_HMR_6450 [mitochondria] -> 7-carboxy-gamma-tocotrienol [mitochondria] + AMP [mitochondria] + H2O2 [mitochondria] + NADH [mitochondria] + PPi [mitochondria] + propanoyl-CoA [mitochondria]. (No18), encoded by SLC27A4.
- 1.8769e-05 prot_P42765 [extracellular] + pmet_HMR_6450 [mitochondria] -> 7-carboxy-gamma-tocotrienol [mitochondria] + AMP [mitochondria] + H2O2 [mitochondria] + NADH [mitochondria] + PPi [mitochondria] + propanoyl-CoA [mitochondria]. (No19), encoded by ACAA2.
- 4.6296e-05 prot_Q4G176 [extracellular] + pmet_HMR_6450 [mitochondria] -> 7-carboxy-gamma-tocotrienol [mitochondria] + AMP [mitochondria] + H2O2 [mitochondria] + NADH [mitochondria] + PPi [mitochondria] + propanoyl-CoA [mitochondria]. (No20), encoded by ACSF3.
- 8.4175e-07 prot_Q86TX2 [extracellular] + pmet_HMR_6450 [mitochondria] -> 7-carboxy-gamma-tocotrienol [mitochondria] + AMP [mitochondria] + H2O2 [mitochondria] + NADH [mitochondria] + PPi [mitochondria] + propanoyl-CoA [mitochondria]. (No21), encoded by ACOT1.
- 4.5612e-06 prot_Q9UHK6 [extracellular] + pmet_HMR_6450 [mitochondria] -> 7-carboxy-gamma-tocotrienol [mitochondria] + AMP [mitochondria] + H2O2 [mitochondria] + NADH [mitochondria] + PPi [mitochondria] + propanoyl-CoA [mitochondria]. (No22), encoded by AMACR.
- 1.5288e-07 prot_Q99714 [extracellular] + pmet_HMR_6448 [mitochondria] -> 9-carboxy-gamma-tocotrienol [mitochondria] + acetyl-CoA [mitochondria] + AMP [mitochondria] + H2O2 [mitochondria] + NADH [mitochondria] + PPi [mitochondria]. (No2), encoded by HSD17B10.
- 2.3837e-06 prot_P40939 [extracellular] + pmet_HMR_6448 [mitochondria] -> 9-carboxy-gamma-tocotrienol [mitochondria] + acetyl-CoA [mitochondria] + AMP [mitochondria] + H2O2 [mitochondria] + NADH [mitochondria] + PPi [mitochondria]. (No3), encoded by HADHA.
- 12.8601 prot_O15254 [extracellular] + pmet_HMR_6448 [mitochondria] -> 9-carboxy-gamma-tocotrienol [mitochondria] + acetyl-CoA [mitochondria] + AMP [mitochondria] + H2O2 [mitochondria] + NADH [mitochondria] + PPi [mitochondria]. (No4), encoded by ACOX3.
- 8.4175e-07 prot_O00154 [extracellular] + pmet_HMR_6448 [mitochondria] -> 9-carboxy-gamma-tocotrienol [mitochondria] + acetyl-CoA [mitochondria] + AMP [mitochondria] + H2O2 [mitochondria] + NADH [mitochondria] + PPi [mitochondria]. (No5), encoded by ACOT7.
- 1.5964e-07 prot_O14734 [extracellular] + pmet_HMR_6448 [mitochondria] -> 9-carboxy-gamma-tocotrienol [mitochondria] + acetyl-CoA [mitochondria] + AMP [mitochondria] + H2O2 [mitochondria] + NADH [mitochondria] + PPi [mitochondria]. (No6), encoded by ACOT8.
- 6.4094e-05 prot_Q16698 [extracellular] + pmet_HMR_6448 [mitochondria] -> 9-carboxy-gamma-tocotrienol [mitochondria] + acetyl-CoA [mitochondria] + AMP [mitochondria] + H2O2 [mitochondria] + NADH [mitochondria] + PPi [mitochondria]. (No7), encoded by DECR1.
- 8.4175e-07 prot_P49753 [extracellular] + pmet_HMR_6448 [mitochondria] -> 9-carboxy-gamma-tocotrienol [mitochondria] + acetyl-CoA [mitochondria] + AMP [mitochondria] + H2O2 [mitochondria] + NADH [mitochondria] + PPi [mitochondria]. (No8), encoded by ACOT2.
- 4.9017e-08 prot_P30084 [extracellular] + pmet_HMR_6448 [mitochondria] -> 9-carboxy-gamma-tocotrienol [mitochondria] + acetyl-CoA [mitochondria] + AMP [mitochondria] + H2O2 [mitochondria] + NADH [mitochondria] + PPi [mitochondria]. (No9), encoded by ECHS1.
- 4.6296e-05 prot_Q6PCB7 [extracellular] + pmet_HMR_6448 [mitochondria] -> 9-carboxy-gamma-tocotrienol [mitochondria] + acetyl-CoA [mitochondria] + AMP [mitochondria] + H2O2 [mitochondria] + NADH [mitochondria] + PPi [mitochondria]. (No10), encoded by SLC27A1.
- 1.4172e-06 prot_P51659 [extracellular] + pmet_HMR_6448 [mitochondria] -> 9-carboxy-gamma-tocotrienol [mitochondria] + acetyl-CoA [mitochondria] + AMP [mitochondria] + H2O2 [mitochondria] + NADH [mitochondria] + PPi [mitochondria]. (No11), encoded by HSD17B4.
- 1.8769e-05 prot_P55084 [extracellular] + pmet_HMR_6448 [mitochondria] -> 9-carboxy-gamma-tocotrienol [mitochondria] + acetyl-CoA [mitochondria] + AMP [mitochondria] + H2O2 [mitochondria] + NADH [mitochondria] + PPi [mitochondria]. (No12), encoded by HADHB.
- 1.5288e-07 prot_Q16836 [extracellular] + pmet_HMR_6448 [mitochondria] -> 9-carboxy-gamma-tocotrienol [mitochondria] + acetyl-CoA [mitochondria] + AMP [mitochondria] + H2O2 [mitochondria] + NADH [mitochondria] + PPi [mitochondria]. (No13), encoded by HADH.
- 0.0095785 prot_O14975 [extracellular] + pmet_HMR_6448 [mitochondria] -> 9-carboxy-gamma-tocotrienol [mitochondria] + acetyl-CoA [mitochondria] + AMP [mitochondria] + H2O2 [mitochondria] + NADH [mitochondria] + PPi [mitochondria]. (No14), encoded by SLC27A2.
- 4.6296e-05 prot_Q5K4L6 [extracellular] + pmet_HMR_6448 [mitochondria] -> 9-carboxy-gamma-tocotrienol [mitochondria] + acetyl-CoA [mitochondria] + AMP [mitochondria] + H2O2 [mitochondria] + NADH [mitochondria] + PPi [mitochondria]. (No15), encoded by SLC27A3.
- 4.6296e-05 prot_Q4L235 [extracellular] + pmet_HMR_6448 [mitochondria] -> 9-carboxy-gamma-tocotrienol [mitochondria] + acetyl-CoA [mitochondria] + AMP [mitochondria] + H2O2 [mitochondria] + NADH [mitochondria] + PPi [mitochondria]. (No16), encoded by AASDH.
- 12.8601 prot_Q15067 [extracellular] + pmet_HMR_6448 [mitochondria] -> 9-carboxy-gamma-tocotrienol [mitochondria] + acetyl-CoA [mitochondria] + AMP [mitochondria] + H2O2 [mitochondria] + NADH [mitochondria] + PPi [mitochondria]. (No17), encoded by ACOX1.
- 4.6296e-05 prot_Q96CM8 [extracellular] + pmet_HMR_6448 [mitochondria] -> 9-carboxy-gamma-tocotrienol [mitochondria] + acetyl-CoA [mitochondria] + AMP [mitochondria] + H2O2 [mitochondria] + NADH [mitochondria] + PPi [mitochondria]. (No18), encoded by ACSF2.
- 4.6296e-05 prot_Q6P1M0 [extracellular] + pmet_HMR_6448 [mitochondria] -> 9-carboxy-gamma-tocotrienol [mitochondria] + acetyl-CoA [mitochondria] + AMP [mitochondria] + H2O2 [mitochondria] + NADH [mitochondria] + PPi [mitochondria]. (No19), encoded by SLC27A4.
- 1.8769e-05 prot_P42765 [extracellular] + pmet_HMR_6448 [mitochondria] -> 9-carboxy-gamma-tocotrienol [mitochondria] + acetyl-CoA [mitochondria] + AMP [mitochondria] + H2O2 [mitochondria] + NADH [mitochondria] + PPi [mitochondria]. (No20), encoded by ACAA2.
- 1.0175e-05 prot_P42126 [extracellular] + pmet_HMR_6448 [mitochondria] -> 9-carboxy-gamma-tocotrienol [mitochondria] + acetyl-CoA [mitochondria] + AMP [mitochondria] + H2O2 [mitochondria] + NADH [mitochondria] + PPi [mitochondria]. (No21), encoded by ECI1.
- 4.6296e-05 prot_Q4G176 [extracellular] + pmet_HMR_6448 [mitochondria] -> 9-carboxy-gamma-tocotrienol [mitochondria] + acetyl-CoA [mitochondria] + AMP [mitochondria] + H2O2 [mitochondria] + NADH [mitochondria] + PPi [mitochondria]. (No22), encoded by ACSF3.
- 8.4175e-07 prot_Q86TX2 [extracellular] + pmet_HMR_6448 [mitochondria] -> 9-carboxy-gamma-tocotrienol [mitochondria] + acetyl-CoA [mitochondria] + AMP [mitochondria] + H2O2 [mitochondria] + NADH [mitochondria] + PPi [mitochondria]. (No23), encoded by ACOT1.
- 1.0175e-05 prot_O75521 [extracellular] + pmet_HMR_6448 [mitochondria] -> 9-carboxy-gamma-tocotrienol [mitochondria] + acetyl-CoA [mitochondria] + AMP [mitochondria] + H2O2 [mitochondria] + NADH [mitochondria] + PPi [mitochondria]. (No24), encoded by ECI2.
- 4.5612e-06 prot_Q9UHK6 [extracellular] + pmet_HMR_6448 [mitochondria] -> 9-carboxy-gamma-tocotrienol [mitochondria] + acetyl-CoA [mitochondria] + AMP [mitochondria] + H2O2 [mitochondria] + NADH [mitochondria] + PPi [mitochondria]. (No25), encoded by AMACR.
- 6.4094e-05 prot_Q9NUI1 [extracellular] + pmet_HMR_6448 [mitochondria] -> 9-carboxy-gamma-tocotrienol [mitochondria] + acetyl-CoA [mitochondria] + AMP [mitochondria] + H2O2 [mitochondria] + NADH [mitochondria] + PPi [mitochondria]. (No26), encoded by DECR2.
- 13-carboxy-gamma-tocopherol + ATP + CoA + H+ + H2O + NAD+ + O2 -> 11-carboxy-gamma-chromanol + AMP + H2O2 + NADH + PPi + propanoyl-CoA in the mitochondria. HMR_6470, no gene assigned.
- 11-carboxy-gamma-chromanol + ATP + CoA + H+ + H2O + NAD+ + O2 -> pmet_HMR_6471 in the mitochondria. (arm), encoded by ACAA1 or HSD17B10 or HADHA or ACOX3 or ACOT7 or ACOT8 or ACOT2 or ECHS1 or SLC27A1 or HSD17B4 or HADHB or HADH or SLC27A2 or SLC27A3 or AASDH or ACOX1 or ACSF2 or SLC27A4 or ACAA2 or ACSF3 or ACOT1 or AMACR.
- 1.8769e-05 prot_P09110 [extracellular] + pmet_HMR_6471 [mitochondria] -> 9-carboxy-gamma-chromanol [mitochondria] + acetyl-CoA [mitochondria] + AMP [mitochondria] + H2O2 [mitochondria] + NADH [mitochondria] + PPi [mitochondria]. (No1), encoded by ACAA1.
- 9-carboxy-gamma-chromanol + ATP + CoA + H+ + H2O + NAD+ + O2 -> pmet_HMR_6472 in the mitochondria. (arm), encoded by ACAA1 or HSD17B10 or HADHA or ACOX3 or ACOT7 or ACOT8 or ACOT2 or ECHS1 or SLC27A1 or HSD17B4 or HADHB or HADH or SLC27A2 or SLC27A3 or AASDH or ACOX1 or ACSF2 or SLC27A4 or ACAA2 or ACSF3 or ACOT1 or AMACR.
- 1.8769e-05 prot_P09110 [extracellular] + pmet_HMR_6472 [mitochondria] -> 7-carboxy-gamma-chromanol [mitochondria] + AMP [mitochondria] + H2O2 [mitochondria] + NADH [mitochondria] + PPi [mitochondria] + propanoyl-CoA [mitochondria]. (No1), encoded by ACAA1.
- 7-carboxy-gamma-chromanol + ATP + CoA + H+ + H2O + NAD+ + O2 -> pmet_HMR_6473 in the mitochondria. (arm), encoded by ACAA1 or HSD17B10 or HADHA or ACOX3 or ACOT7 or ACOT8 or ACOT2 or ECHS1 or SLC27A1 or HSD17B4 or HADHB or HADH or SLC27A2 or SLC27A3 or AASDH or ACOX1 or ACSF2 or SLC27A4 or ACAA2 or ACSF3 or ACOT1 or AMACR.
- 1.8769e-05 prot_P09110 [extracellular] + pmet_HMR_6473 [mitochondria] -> 5-carboxy-gamma-chromanol [mitochondria] + acetyl-CoA [mitochondria] + AMP [mitochondria] + H2O2 [mitochondria] + NADH [mitochondria] + PPi [mitochondria]. (No1), encoded by ACAA1.
- 1.5288e-07 prot_Q99714 [extracellular] + pmet_HMR_6473 [mitochondria] -> 5-carboxy-gamma-chromanol [mitochondria] + acetyl-CoA [mitochondria] + AMP [mitochondria] + H2O2 [mitochondria] + NADH [mitochondria] + PPi [mitochondria]. (No2), encoded by HSD17B10.

Subsystem: Vitamin E metabolism